AGORA2 Escherichia coli E1520: Thiamine metabolism
Organism: Escherichia coli E1520
15 reactions and 22 genes.

1. 4-amino-5-hydroxymethyl-2-methylpyrimidine synthetase (AHMMPS)
   5-amino-1-(5-phospho-D-ribosyl)imidazole + Water -> 4-Amino-5-hydroxymethyl-2-methylpyrimidine + glycolaldehyde + 0.5 O2 + hydrogenphosphate  (cytosol)
   Genes: ERCG_RS00315

2. hydroxymethylpyrimidine kinase (ATP) (HMPK1), EC 2.7.1.49
   4-Amino-5-hydroxymethyl-2-methylpyrimidine + ATP -> 4-Amino-2-methyl-5-phosphomethylpyrimidine + ADP + proton  (cytosol)
   Genes: ERCG_RS13080

3. phosphomethylpyrimidine kinase (PMPK), EC 2.7.4.7
   4-Amino-2-methyl-5-phosphomethylpyrimidine + ATP -> 2-Methyl-4-amino-5-hydroxymethylpyrimidine diphosphate + ADP  (cytosol)
   Genes: 656374.3.2053_18.peg

4. thiamine-phosphate diphosphorylase (TMPPP), EC 2.5.1.3
   2-Methyl-4-amino-5-hydroxymethylpyrimidine diphosphate + 4-Methyl-5-(2-phosphoethyl)-thiazole + proton -> Diphosphate + Thiamin monophosphate  (cytosol)
   Genes: ERCG_RS00310

5. Thiamin Phosphatase (THMP), EC 3.1.3.1, 3.1.3.100, 3.1.3.2
   Water + Thiamin monophosphate -> hydrogenphosphate + Thiamin  (cytosol)
   Genes: WP_001299673.1

6. thiamine kinase (TMK), EC 2.7.1.89
   ATP + Thiamin -> ADP + proton + Thiamin monophosphate  (cytosol)
   Genes: WP_001116592.1 or ERCG_RS18040

7. thiamine-phosphate kinase (TMPK), EC 2.7.4.16
   ATP + Thiamin monophosphate -> ADP + Thiamine diphosphate  (cytosol)
   Genes: ERCG_RS21555 or WP_000742107.1

8. Thiamine-phosphate diphosphorylase (TMPPP_1)
   2-Methyl-4-amino-5-hydroxymethylpyrimidine diphosphate + 4-Methyl-5-[2-(phosphonooxy)ethyl]-1,3-thiazole-2-carboxylate + 2 proton <-> Carbon dioxide + Diphosphate + Thiamin monophosphate  (cytosol)
   Genes: 656374.3.4786_5.peg

9. thiaminase (TMN), EC 3.5.99.2
   Water + Thiamin -> 4-Amino-5-hydroxymethyl-2-methylpyrimidine + 4-Methyl-5-(2-hydroxyethyl)-thiazole + proton  (cytosol)
   Genes: ERCG_RS20285 or WP_001237072.1 or WP_000766900.1

10. hydroxyethylthiazole kinase (HETZK), EC 2.7.1.50
   4-Methyl-5-(2-hydroxyethyl)-thiazole + ATP -> 4-Methyl-5-(2-phosphoethyl)-thiazole + ADP + proton  (cytosol)
   Genes: WP_001165315.1 or ERCG_RS13075

11. 4-amino-2-methyl-5-phosphomethylpyrimidine synthetase (AMPMS2)
   5-amino-1-(5-phospho-D-ribosyl)imidazole + Water + Nicotinamide adenine dinucleotide -> 4-Amino-2-methyl-5-phosphomethylpyrimidine + 2 Formate + 3 proton + Nicotinamide adenine dinucleotide - reduced  (cytosol)

12. 4-amino-2-methyl-5-phosphomethylpyrimidine synthetase (AMPMS3)
   5-amino-1-(5-phospho-D-ribosyl)imidazole + S-Adenosyl-L-methionine -> 4-Amino-2-methyl-5-phosphomethylpyrimidine + carbon monoxide + 5-Deoxyadenosine + Formate + 2 proton + L-methionine  (cytosol)
   Genes: 656374.3.4785_16.peg

13. tRNA uracil 4-sulfurtransferase (THII)
   Adenylyl-[ThiS protein] + S-sulfanylcysteine-[IscS protein] + Nicotinamide adenine dinucleotide phosphate - reduced <-> AMP + HS-[IscS protein] + Nicotinamide adenine dinucleotide phosphate + Thiocarboxy-[ThiS protein]  (cytosol)
   Genes: 656374.3.215_15.peg

14. Thiazole synthase (DXYTST)
   1-deoxy-D-xylulose 5-phosphate + Iminoglycine + Thiocarboxy-[ThiS protein] <-> 2-[(2R,5Z)-2-Carboxy-4-methylthiazol-5(2H)-ylidene]ethyl phosphate + 2 Water + proton + [ThiS protein]  (cytosol)
   Genes: 656374.3.4789.peg

15. thiazole phosphate synthesis (THZPSN)
   ATP + L-cysteine + 1-deoxy-D-xylulose 5-phosphate + L-tyrosine -> 4-Hydroxy-benzyl alcohol + 4-Methyl-5-(2-phosphoethyl)-thiazole + L-alanine + AMP + Carbon dioxide + Water + proton + Diphosphate  (cytosol)
   Genes: ERCG_RS0124885 and ERCG_RS00300 and unknown gene and WP_000577988.1 and ERCG_RS00305 and unknown gene